Synechococcus elongatus PCC 7942_GCF_000012525.1.seed (wupeng1998/PEAR): Pyrimidine metabolism
Organism: Synechococcus elongatus PCC 7942 = FACHB-805
36 reactions and 23 genes.
The model file names no subsystems; reactions are grouped by the subsystem or pathway that their identifiers have in BiGG, VMH, KEGG or MetaCyc, so a group may be only a fragment of its pathway.

- ATP + CMP + H+ <-> ADP + CDP in the cytosol. ATP:CMP phosphotransferase (EC 2.7.4.14, 2.7.4.25), encoded by WP_011242711.1.
- ATP + CDP <-> ADP + CTP in the cytosol. ATP:CDP phosphotransferase (EC 2.7.4.6), encoded by WP_011243919.1.
- H2O + CTP + H+ -> NH3 + UTP in the cytosol. CTP aminohydrolase (EC 3.5.4.13), encoded by WP_011243125.1 or WP_011244505.1.
- H2O + UTP -> PPi + 2 H+ + UMP in the cytosol. Uridine triphosphate pyrophosphohydrolase (EC 3.6.1.19, 3.6.1.8), encoded by WP_011378054.1.
- H2O + UMP -> Phosphate + Uridine in the cytosol. Uridine 5'-monophosphate phosphohydrolase (EC 3.1.3.5), encoded by WP_234910039.1 or WP_011244340.1 or WP_011378256.1.
- ATP + H+ + UMP <-> ADP + UDP in the cytosol. ATP:UMP phosphotransferase (EC 2.7.4.14, 2.7.4.22, 2.7.4.4), encoded by WP_039755415.1.
- H2O + ATP + L-Glutamine + UTP -> ADP + Phosphate + L-Glutamate + CTP + 2 H+ in the cytosol. UTP:L-glutamine amido-ligase (ADP-forming) (EC 6.3.4.2), encoded by WP_011378251.1.
- H2O + CTP -> PPi + CMP + 2 H+ in the cytosol. CTP diphosphohydrolase (diphosphate-forming) (EC 3.6.1.-, 3.6.1.65, 3.6.1.8), encoded by WP_011378054.1.
- CTP + trdrd -> H2O + dCTP + trdox in the cytosol. 2'-Deoxyuridine 5'-triphosphate:oxydized-thioredoxin 2'-oxidoreductase (EC 1.17.4.2), no gene assigned.
- ATP + dCDP <-> ADP + dCTP in the cytosol. ATP:dCDP phosphotransferase (EC 2.7.4.6), encoded by WP_011243919.1.
- H2O + H+ + dCTP -> NH3 + dUTP in the cytosol. dCTP aminohydrolase (EC 3.5.4.13), encoded by WP_011243125.1 or WP_011244505.1.
- ATP + dUDP <-> ADP + dUTP in the cytosol. ATP:dUDP phosphotransferase (EC 2.7.4.6), encoded by WP_011243919.1.
- NADPH + H+ + trdox <-> NADP + trdrd in the cytosol. NADPH:oxidized-thioredoxin oxidoreductase (EC 1.6.4.5, 1.8.1.9), encoded by WP_011377651.1.
- UDP + trdrd -> H2O + dUDP + trdox in the cytosol. 2'-Deoxyuridine 5'-diphosphate:oxidized-thioredoxin 2'-oxidoreductase (EC 1.17.4.1), no gene assigned.
- ATP + H+ + dUMP <-> ADP + dUDP in the cytosol. ATP:dUMP phosphotransferase (EC 2.7.4.4, 2.7.4.9), encoded by WP_011377435.1.
- ATP + NH3 + UTP -> ADP + Phosphate + CTP + 2 H+ in the cytosol. UTP:ammonia ligase(ADP-forming) (EC 6.3.4.2), encoded by WP_011378251.1.
- ATP + UDP <-> ADP + UTP in the cytosol. ATP:UDP phosphotransferase (EC 2.7.4.6), encoded by WP_011243919.1.
- ATP + 2'-Deoxy-5-hydroxymethylcytidine-5'-diphosphate -> ADP + 2'-Deoxy-5-hydroxymethylcytidine-5'-triphosphate in the cytosol. ATP:2'-deoxy-5-hydroxymethylcytidine-5'-diphosphate phosphotransferase (EC 2.7.4.6), encoded by WP_011243919.1.
- ATP + H+ + dCMP <-> ADP + dCDP in the cytosol. ATP:dCMP phosphotransferase (EC 2.7.4.14, 2.7.4.25), encoded by WP_011242711.1.
- H2O + dCMP -> Phosphate + Deoxycytidine in the cytosol. 2'-Deoxycytidine 5'-monophosphate phosphohydrolase (EC 3.1.3.-, 3.1.3.5), encoded by WP_011244340.1 or WP_234910039.1 or WP_011378256.1.
- H2O + H+ + Deoxycytidine -> NH3 + Deoxyuridine in the cytosol. Deoxycytidine aminohydrolase (EC 3.5.4.14, 3.5.4.5), encoded by WP_011244262.1.
- H2O + H+ + Cytosine -> NH3 + Uracil in the cytosol. Cytosine aminohydrolase (EC 3.5.4.1), encoded by WP_011377627.1.
- Uracil + PRPP -> PPi + H+ + UMP in the cytosol. UMP:diphosphate phospho-alpha-D-ribosyltransferase (EC 2.4.2.9), encoded by WP_011242548.1 and WP_011244686.1.
- PRPP + Orotate -> PPi + H+ + Orotidylic acid in the cytosol. Orotidine-5'-phosphate:diphosphate phospho-alpha-D-ribosyl-transferase (EC 2.4.2.10), encoded by WP_039755900.1.
- H+ + Orotidylic acid -> CO2 + UMP in the cytosol. orotidine-5'-phosphate carboxy-lyase (UMP-forming) (EC 4.1.1.23), encoded by WP_011243851.1.
- H2O + S-Dihydroorotate <-> H+ + N-Carbamoyl-L-aspartate in the cytosol. (S)-Dihydroorotate amidohydrolase (EC 3.5.2.3), encoded by WP_011243343.1 or WP_011243345.1.
- H2O + CMP -> Phosphate + Cytidine in the cytosol. Cytidine-5'-monophosphate phosphohydrolase (EC 3.1.3.5, 3.1.3.91), encoded by WP_234910039.1 or WP_011378256.1 or WP_011244340.1.
- H2O + H+ + Cytidine -> NH3 + Uridine in the cytosol. Cytidine aminohydrolase (EC 3.5.4.5), encoded by WP_011244262.1.
- H2O + H+ + 5-Methylcytosine -> NH3 + Thymine in the cytosol. 5-Methylcytosine aminohydrolase (EC 3.5.4.1), encoded by WP_011377627.1.
- H2O + 2 ATP + L-Glutamine + H2CO3 -> 2 ADP + Phosphate + L-Glutamate + 2 H+ + Carbamoylphosphate in the cytosol. hydrogen-carbonate:L-glutamine amido-ligase (ADP-forming, carbamate-phosphorylating) (EC 6.3.5.5), encoded by WP_011243131.1 and WP_011378327.1.
- L-Aspartate + Carbamoylphosphate -> Phosphate + H+ + N-Carbamoyl-L-aspartate in the cytosol. Carbamoyl-phosphate:L-aspartate carbamoyltransferase (EC 2.1.3.2), encoded by WP_011243171.1.
- H2O + dUMP -> Phosphate + Deoxyuridine in the cytosol. 2'-Deoxyuridine 5'-monophosphate phosphohydrolase (EC 3.1.3.5), encoded by WP_234910039.1 or WP_011244340.1 or WP_011244340.1 or WP_011378256.1.
- 5-10-Methylenetetrahydrofolate + dUMP -> dTMP + Dihydrofolate in the cytosol. 5,10-Methylenetetrahydrofolate:dUMP C-methyltransferase (EC 2.1.1.45), no gene assigned.
- H2O + dTMP -> Phosphate + Thymidine in the cytosol. Thymidylate 5'-phosphohydrolase (EC 3.1.3.35, 3.1.3.5), encoded by WP_011378256.1 or WP_234910039.1 or WP_011244340.1.
- ATP + H+ + dTMP <-> ADP + dTDP in the cytosol. ATP:dTMP phosphotransferase (EC 2.7.4.12, 2.7.4.13, 2.7.4.9), encoded by WP_011377435.1.
- ATP + dTDP <-> ADP + TTP in the cytosol. ATP:dTDP phosphotransferase (EC 2.7.4.6), encoded by WP_011243919.1.

Genes: WP_011242711.1, WP_011243919.1, WP_011244340.1, WP_234910039.1, WP_011378256.1, WP_011243851.1, WP_011377627.1, WP_039755900.1, WP_011243343.1, WP_011243345.1, WP_011378054.1, WP_011242548.1, WP_011244686.1, WP_011378251.1, WP_011243171.1, WP_011243125.1, WP_011244505.1, WP_011243131.1, WP_011378327.1, WP_011377435.1, WP_011244262.1, WP_039755415.1, WP_011377651.1